Th1_SpecificModel_matlab (HelikarLab/COMO): Purine catabolism
Organism: Homo sapiens
17 reactions and 20 genes.

1. HMR 6607, EC 2.7.4.14
   Urate Radical + H2O <-> Hydroxide Ion + Urate  (cytoplasm)

2. Urate:Oxygen Oxidoreductase, EC 1.7.3.3
   H2O + Oxygen + Urate <-> 5-Hydroxyisourate + Hydrogen Peroxide  (cytoplasm)

3. RE3352C, EC 1.1.1.184
   5-Hydroxyisourate + H2O <-> Allantoin + CO2  (cytoplasm)

4. HMR_9797
   Adenine + H2O + H+ -> Hypoxanthine + Ammonium  (cytoplasm)

5. 5'-nucleotidase (IMP), EC 3.1.3.5
   H2O + Inosine-5'-Monophosphate -> Inosine + Orthophosphate  (cytoplasm)
   Genes: NT5C2 or NT5C1B or NT5C1A or NT5C3A or NT5E
   Note: Wide specificity for 5'-nucleotides Also see EC 3.1.3.31

6. Facilitated diffusion
   Adenosine [cytoplasm] + Inosine [extracellular] <-> Adenosine [extracellular] + Inosine [cytoplasm]

7. 5'-nucleotidase (AMP), lysosome, EC 3.1.3.5
   AMP + H2O -> Adenosine + Orthophosphate  (lysosome)
   Genes: ACP2 or ACP3 or ACP6 or ACP5
   Note: Wide specificity for 5'-nucleotides Also see EC 3.1.3.31 IT

8. 5'-nucleotidase (GMP), lysosome, EC 3.1.3.5
   Guanosine-5'-Monophosphate + H2O -> Guanosine + Orthophosphate  (lysosome)
   Genes: ACP2 or ACP3 or ACP6 or ACP5
   Note: Wide specificity for 5'-nucleotides Also see EC 3.1.3.31 IT

9. Pyrophosphate phosphohydrolase EC:3.6.1.1
   H2O + Diphosphate -> H+ + 2 Orthophosphate  (peroxisome)
   Genes: LHPP or PPA2 or PPA1
   Note: IT - fixed proton

10. r0028, EC 3.6.1.5
   ADP + H2O -> AMP + H+ + Orthophosphate  (cytoplasm)
   Genes: ENTPD1 or ENTPD3 or ENTPD8

11. Adenosine 5-monophosphate phosphohydrolase Purine metabolism EC:3.1.3.5
   AMP + H2O -> Adenosine + Orthophosphate  (mitochondrion)
   Genes: NT5C2 or NT5C1A or NT5C3A or NT5C or NT5E or NT5C1B or NT5M or NT5C1B-RDH14

12. r0181, EC 3.6.1.5
   H2O + Iinosine-5'-Triphosphate <-> H+ + Inosine-5'-Diphosphate + Orthophosphate  (extracellular)
   Genes: ENTPD1 or ENTPD3 or ENTPD8

13. r0276, EC 1.7.1.7
   Inosine-5'-Monophosphate + NADP+ + Ammonium <-> Guanosine-5'-Monophosphate + 2 H+ + NADPH  (cytoplasm)
   Genes: GMPR2 or GMPR

14. Facilitated diffusion
   ATP [cytoplasm] + Orthophosphate [mitochondrion] -> ATP [mitochondrion] + Orthophosphate [cytoplasm]

15. Postulated Transport Reaction
   ADP [lysosome] + ATP [cytoplasm] -> ADP [cytoplasm] + ATP [lysosome]

16. Utilized transport
   ADP [cytoplasm] + ATP [peroxisome] <-> ADP [peroxisome] + ATP [cytoplasm]

17. RE2605C, EC 3.4.15.1
   Urate Radical + L-Ascorbate -> Monodehydroascorbate + Urate  (cytoplasm)

Genes: NT5C2, NT5C1B, NT5C1A, NT5C3A, NT5E, ACP2, ACP3, ACP6, ACP5, LHPP, PPA2, PPA1, ENTPD1, ENTPD3, ENTPD8, NT5C, NT5M, NT5C1B-RDH14, GMPR2, GMPR